One subsystem of KBase model GCF_000511405.1, a genome-scale metabolic model of Paenibacillus larvae subsp. larvae DSM 25430: 7 reactions and 5 genes.
The model file names no subsystems; reactions are grouped by the subsystem or pathway that their identifiers have in BiGG, VMH, KEGG or MetaCyc, so a group may be only a fragment of its pathway.

reaction | equation | compartment | EC | gene rule | PMID
Undecaprenyl-diphosphate phosphohydrolase | H2O + Bactoprenyl diphosphate -> Phosphate + 2 H+ + Undecaprenylphosphate | cytosol | 3.6.1.27 | ERIC2_RS03365 | -
UDPMurAc(oyl-L-Ala-D-gamma-Glu-L-Lys-D-Ala-D-Ala):undecaprenyl-phosphate phospho-N-acetylmuramoyl-pentapeptide-transferase | Undecaprenylphosphate + UDPMurAc(oyl-L-Ala-D-gamma-Glu-L-Lys-D-Ala-D-Ala) <-> UMP + MurAc(oyl-L-Ala-D-gamma-Glu-L-Lys-D-Ala-D-Ala)-diphospho- undecaprenol | cytosol | 2.7.8.13 | ERIC2_RS11780 | -
UDP-N-acetylmuramoyl-L-alanyl-gamma-D-glutamyl-meso-2,6-diaminopimeloyl-D-alanyl-D-alanine:undecaprenyl-phosphate phospho-N-acetylmuramoyl-pentapeptide-transferase | Undecaprenylphosphate + UDP-N-acetylmuramoyl-L-alanyl-D-glutamyl-6-carboxy-L-lysyl-D-alanyl- D-alanine <-> UMP + Undecaprenyl-diphospho-N-acetylmuramoyl-L-alanyl-D-glutamyl-meso-2-6-diaminopimeloyl-D-alanyl-D-alanine | cytosol | 2.7.8.13 | ERIC2_RS11780 | -
UDP-N-acetyl-D-glucosamine:undecaprenyl-diphospho-N-acetylmuramoyl-L-alanyl-gamma-D-glutamyl-meso-2,6-diaminopimeloyl-D-alanyl-D-alanine 4-beta-N-acetylglucosaminlytransferase | UDP-N-acetylglucosamine + Undecaprenyl-diphospho-N-acetylmuramoyl-L-alanyl-D-glutamyl-meso-2-6-diaminopimeloyl-D-alanyl-D-alanine <-> UDP + Undecaprenyl-diphospho-N-acetylmuramoyl--N-acetylglucosamine-L-ala-D-glu-meso-2-6-diaminopimeloyl-D-ala-D-ala | cytosol | 2.4.1.227 | ERIC2_RS11765 | -
Undecaprenyl-diphospho-N-acetylmuramoyl-(N-acetylglucosamine)- | ATP + NH3 + Undecaprenyl-diphospho-N-acetylmuramoyl--N-acetylglucosamine-L-ala-D-glu-meso-2-6-diaminopimeloyl-D-ala-D-ala -> ADP + Phosphate + H+ + Undecaprenyl-diphospho-N-acetylmuramoyl-(N-acetylglucosamine)-L-alanyl-D-glutaminyl-meso-2,6-diaminopimeloyl-D-alanyl-D-alanine | cytosol | 6.3.1.2 | ERIC2_RS12480 and ERIC2_RS16760 | -
UDP-N-acetyl-D-glucosamine:N-acetyl-alpha-D-muramyl(oyl-L-Ala-gamma-D-Glu-L-Lys-D-Ala-D-Ala)-diphosphoundecaprenol 4-beta-N-acetylglucosaminlytransferase | UDP-N-acetylglucosamine + MurAc(oyl-L-Ala-D-gamma-Glu-L-Lys-D-Ala-D-Ala)-diphospho- undecaprenol <-> UDP + Undecaprenyl-diphospho-N-acetylmuramoyl-(N-acetylglucosamine)-L-alanyl-gamma-D-glutamyl-L-lysyl-D-alanyl-D-alanine | cytosol | 2.4.1.227 | ERIC2_RS11765 | -
Undecaprenyl-diphospho-N-acetylmuramoyl-(N-acetylglucosamine)-L-alanyl-gamma-D-glutamyl-L-lysyl-D-alanyl-D-alanine:ammonia ligase (ADP-forming) | ATP + NH3 + Undecaprenyl-diphospho-N-acetylmuramoyl-(N-acetylglucosamine)-L-alanyl-gamma-D-glutamyl-L-lysyl-D-alanyl-D-alanine -> ADP + Phosphate + H+ + Undecaprenyl-diphospho-N-acetylmuramoyl-(N-acetylglucosamine)-L-alanyl-D-isoglutaminyl-L-lysyl-D-alanyl-D-alanine | cytosol | 6.3.5.- | ERIC2_RS12480 and ERIC2_RS16760 | -

Subsystem: Peptidoglycan biosynthesis